One subsystem of Model Exported from COBRA Toolbox (hongzhonglu/yeast_GEM_multi_omics_analysis), a genome-scale metabolic model of Saccharomyces cerevisiae S288C: 29 reactions and 3 genes.

1. ADP/ATP transporter
   ADP (s_0399) + ATP (s_0434) + H+ (s_0801) → ADP (s_0394) + ATP (s_0439) + H+ (s_0794)  (cytoplasm)
   Genes: ANT1

2. AMP/ATP transporter
   AMP (s_0426) + ATP (s_0434) + H+ (s_0801) → AMP (s_0423) + ATP (s_0439) + H+ (s_0794)  (cytoplasm)
   Genes: ANT1

3. 4-hydroxy-2-oxoglutarate transport
   4-hydroxy-2-oxoglutarate (s_0282) ⇌ 4-hydroxy-2-oxoglutarate (s_0284)  (cytoplasm)

4. acetylcarnitine transport
   O-acetylcarnitine (s_1237) → O-acetylcarnitine (s_1235)  (cytoplasm)

5. AKG transporter, peroxisome
   2-oxoglutarate (s_0180) ⇌ 2-oxoglutarate (s_0184)  (cytoplasm)

6. aspartate-glutamate transporter
   L-aspartate (s_0973) + L-glutamate (s_0995) ⇌ L-aspartate (s_0976) + L-glutamate (s_0991)  (cytoplasm)

7. carnitine transport
   (R)-carnitine (s_0021) → (R)-carnitine (s_0024)  (cytoplasm)

8. carnitine-acetylcarnitine carrier
   (R)-carnitine (s_0021) + O-acetylcarnitine (s_1237) → (R)-carnitine (s_0024) + O-acetylcarnitine (s_1235)  (cytoplasm)

9. CO2 transport
   CO2 (s_0456) ⇌ CO2 (s_0462)  (cytoplasm)

10. coenzyme A transport
   CoA (s_0534) ⇌ CoA (s_0529)  (cytoplasm)

11. diphosphate transport
   diphosphate (s_0633) ⇌ diphosphate (s_0638)  (cytoplasm)

12. fatty acid transport
   octanoate (s_1248) ⇌ octanoate (s_1253)  (cytoplasm)

13. glyoxylate transport
   glyoxylate (s_0779) ⇌ glyoxylate (s_0781)  (cytoplasm)

14. H+ diffusion
   H+ (s_0794) ⇌ H+ (s_0801)  (cytoplasm)

15. L-erythro-4-hydroxyglutamate transport
   erythro-4-hydroxy-L-glutamic acid (s_0677) ⇌ erythro-4-hydroxy-L-glutamic acid (s_0679)  (cytoplasm)

16. NMN transport
   NMN (s_1224) ⇌ NMN (s_1228)  (cytoplasm)

17. O2 transport
   oxygen (s_1275) ⇌ oxygen (s_1279)  (cytoplasm)

18. oxidized thioredoxin transport
   TRX1 disulphide (s_1620) ⇌ TRX1 disulphide (s_1623)  (cytoplasm)

19. reduced thioredoxin transport
   TRX1 (s_1616) ⇌ TRX1 (s_1619)  (cytoplasm)

20. tyrosine transport
   L-tyrosine (s_1051) ⇌ L-tyrosine (s_1054)  (cytoplasm)

21. water diffusion
   H2O (s_0803) ⇌ H2O (s_0809)  (cytoplasm)

22. fatty acyl-CoA transport via ABC system (C26:0)
   ATP + H2O + hexacosanoyl-CoA → ADP + H+ + hexacosanoyl-CoA + phosphate  (cytoplasm)
   Genes: PXA2 and PXA1

23. butyrate (n-C4:0) transport, cytoplasm-peroxisome
   butyrate (s_2828) ⇌ butyrate (s_2882)  (cytoplasm)

24. hexanoate (n-C6:0) transport, cytoplasm-peroxisome
   hexanoate (s_2829) ⇌ hexanoate (s_2883)  (cytoplasm)

25. 3-(4-hydroxyphenyl)pyruvate transport
   3-(4-hydroxyphenyl)pyruvate (s_0204) + H+ (s_0794) ⇌ 3-(4-hydroxyphenyl)pyruvate (s_0206) + H+ (s_0801)  (cytoplasm)

26. propionate transport, cytosol
   propionate (s_4251) ⇌ propionate (s_4250)  (cytoplasm)
   Note: added for FA ester pathways (PR #190)

27. citrate/isocitrate antiport
   citrate (s_0522) + isocitrate (s_0942) ⇌ citrate (s_0525) + isocitrate (s_0940)  (cytoplasm)

28. citrate/malate antiport
   (S)-malate (s_0066) + citrate (s_0525) ⇌ (S)-malate (s_0069) + citrate (s_0522)  (cytoplasm)

29. malate/oxaloacetate shuttle
   (S)-malate (s_0069) + oxaloacetate (s_1271) ⇌ (S)-malate (s_0066) + oxaloacetate (s_1274)  (cytoplasm)

Subsystem: Transport [c, p]